Xylene degradation - Klebsiella pneumoniae subsp. pneumoniae ATCC 43816 KPPR1
KEGG pathway kpt00622
Organism: Klebsiella pneumoniae subsp. pneumoniae ATCC 43816 KPPR1 (Prokaryotes > Bacteria > Enterobacteria > Klebsiella)
The steps and any description are KEGG's general ones. This genome's genes are matched to them by orthology.
Class: Metabolism > Xenobiotics biodegradation and metabolism

Benzoate degradation, benzoate => catechol / methylbenzoate => methylcatechol (module M00551, complete in this genome)
Step 1: Benzoate => (1R,6S)-1,6-Dihydroxycyclohexa-2,4-diene-1-carboxylate. Benzoate + NADH + H+ + Oxygen <=> (1R,6S)-1,6-Dihydroxycyclohexa-2,4-diene-1-carboxylate + NAD+ (R05621, EC 1.14.12.10). Catalysed by benzoate/toluate 1,2-dioxygenase subunit alpha: cbdA (VK055_0611); benzoate/toluate 1,2-dioxygenase subunit beta: benB (VK055_0612); benzoate/toluate 1,2-dioxygenase reductase component: benC (VK055_0613).
Step 2: (1R,6S)-1,6-Dihydroxycyclohexa-2,4-diene-1-carboxylate => Catechol. (1R,6S)-1,6-Dihydroxycyclohexa-2,4-diene-1-carboxylate + NAD+ <=> Catechol + NADH + CO2 + H+ (R00813, EC 1.3.1.25). Catalysed by dihydroxycyclohexadiene carboxylate dehydrogenase: VK055_0615.
Step 3: New starting compound: Toluate => cis-1,2-Dihydroxy-4-methylcyclohexa-3,5-diene-1-carboxylate. Toluate + Oxygen + NADH + H+ <=> cis-1,2-Dihydroxy-4-methylcyclohexa-3,5-diene-1-carboxylate + NAD+ (R05290, EC 1.14.12.-). Catalysed by benzoate/toluate 1,2-dioxygenase subunit alpha: cbdA; benzoate/toluate 1,2-dioxygenase subunit beta: benB; benzoate/toluate 1,2-dioxygenase reductase component: benC.
Step 4: cis-1,2-Dihydroxy-4-methylcyclohexa-3,5-diene-1-carboxylate => 4-Methylcatechol. cis-1,2-Dihydroxy-4-methylcyclohexa-3,5-diene-1-carboxylate + NAD+ <=> 4-Methylcatechol + CO2 + NADH + H+ (R05292, EC 1.3.1.67). Catalysed by dihydroxycyclohexadiene carboxylate dehydrogenase: VK055_0615.
Step 5: New starting compound: o-Toluate => 1,2-Dihydroxy-6-methylcyclohexa-3,5-dienecarboxylate. o-Toluate + Oxygen + NADH + H+ <=> 1,2-Dihydroxy-6-methylcyclohexa-3,5-dienecarboxylate + NAD+ (R05428, EC 1.14.12.-). Catalysed by benzoate/toluate 1,2-dioxygenase subunit alpha: cbdA; benzoate/toluate 1,2-dioxygenase subunit beta: benB; benzoate/toluate 1,2-dioxygenase reductase component: benC.
Step 6: 1,2-Dihydroxy-6-methylcyclohexa-3,5-dienecarboxylate => 2,3-Dihydroxytoluene. 1,2-Dihydroxy-6-methylcyclohexa-3,5-dienecarboxylate + NAD+ <=> 2,3-Dihydroxytoluene + NADH + CO2 + H+ (R05314, EC 1.3.1.68). Catalysed by dihydroxycyclohexadiene carboxylate dehydrogenase: VK055_0615.
Step 7: New starting compound: m-Methylbenzoate => 1,6-Dihydroxy-5-methylcyclohexa-2,4-dienecarboxylate. m-Methylbenzoate + NADH + Oxygen + H+ <=> 1,6-Dihydroxy-5-methylcyclohexa-2,4-dienecarboxylate + NAD+ (R05665, EC 1.14.12.-). Catalysed by benzoate/toluate 1,2-dioxygenase subunit alpha: cbdA; benzoate/toluate 1,2-dioxygenase subunit beta: benB; benzoate/toluate 1,2-dioxygenase reductase component: benC.
Step 8: 1,6-Dihydroxy-5-methylcyclohexa-2,4-dienecarboxylate => 2,3-Dihydroxytoluene. 1,6-Dihydroxy-5-methylcyclohexa-2,4-dienecarboxylate + NAD+ <=> 2,3-Dihydroxytoluene + CO2 + NADH + H+ (R05309, EC 1.3.1.-). Catalysed by dihydroxycyclohexadiene carboxylate dehydrogenase: VK055_0615.

Xylene degradation, xylene => methylbenzoate (module M00537, partly present)
Step 1: p-Xylene => 4-Methylbenzyl alcohol. Reaction R05288. No gene is listed for this step.
Step 2: 4-Methylbenzyl alcohol => p-Tolualdehyde. 4-Methylbenzyl alcohol + NAD+ <=> p-Tolualdehyde + NADH + H+ (R05282, EC 1.1.1.90). Catalysed by aryl-alcohol dehydrogenase: xylB (VK055_0533).
Step 3: p-Tolualdehyde => Toluate. p-Tolualdehyde + NADP+ + H2O <=> Toluate + NADPH + H+ (R05289, EC 1.2.1.28). Catalysed by benzaldehyde dehydrogenase (NAD): VK055_0562.
Step 4: New starting compound: o-Xylene => 2-Methylbenzyl alcohol. Reaction R05442. No gene is listed for this step.
Step 5: 2-Methylbenzyl alcohol => 2-Methylbenzaldehyde. 2-Methylbenzyl alcohol + NAD+ <=> 2-Methylbenzaldehyde + NADH + H+ (R05348, EC 1.1.1.90). Catalysed by aryl-alcohol dehydrogenase: xylB.
Step 6: 2-Methylbenzaldehyde => o-Toluate. 2-Methylbenzaldehyde + NADP+ + H2O <=> o-Toluate + NADPH + H+ (R05663, EC 1.2.1.28). Catalysed by benzaldehyde dehydrogenase (NAD): VK055_0562.
Step 7: New starting compound: m-Xylene => 3-Methylbenzyl alcohol. Reaction R05443. No gene is listed for this step.
Step 8: 3-Methylbenzyl alcohol => 3-Methylbenzaldehyde. 3-Methylbenzyl alcohol + NAD+ <=> 3-Methylbenzaldehyde + NADH + H+ (R05347, EC 1.1.1.90). Catalysed by aryl-alcohol dehydrogenase: xylB.
Step 9: 3-Methylbenzaldehyde => m-Methylbenzoate. 3-Methylbenzaldehyde + NADP+ + H2O <=> m-Methylbenzoate + NADPH + H+ (R05664, EC 1.2.1.28). Catalysed by benzaldehyde dehydrogenase (NAD): VK055_0562.

Further reactions
* 2-Hydroxy-2,4-pentadienoate => 4-Hydroxy-2-oxopentanoate. 2-Hydroxy-2,4-pentadienoate + H2O <=> 4-Hydroxy-2-oxopentanoate (R02601, EC 4.2.1.80). Catalysed by 2-keto-4-pentenoate hydratase: mhpD (VK055_0342).
* 4-Hydroxy-2-oxopentanoate => Pyruvate + Acetaldehyde. Acetaldehyde + Pyruvate <=> 4-Hydroxy-2-oxopentanoate (R00750, EC 4.1.3.39). Catalysed by 4-hydroxy 2-oxovalerate aldolase: dmpG (VK055_0344).
* Acetaldehyde <=> Acetyl-CoA. Acetaldehyde + CoA + NAD+ <=> Acetyl-CoA + NADH + H+ (R00228, EC 1.2.1.10). Catalysed by acetaldehyde dehydrogenase: VK055_0343.
* 2-Hydroxy-5-methyl-cis,cis-muconate <=> 2-Oxo-5-methyl-cis-muconate (R05389, EC 5.3.2.6). Catalysed by 4-oxalocrotonate tautomerase: pptA (VK055_0588).
* Toluate => cis-1,2-Dihydroxy-4-methylcyclohexa-3,5-diene-1-carboxylate. Toluate + Oxygen + NADPH + H+ <=> cis-1,2-Dihydroxy-4-methylcyclohexa-3,5-diene-1-carboxylate + NADP+ (R05291, EC 1.14.12.-). Catalysed by benzoate/toluate 1,2-dioxygenase subunit alpha: cbdA; benzoate/toluate 1,2-dioxygenase subunit beta: benB; benzoate/toluate 1,2-dioxygenase reductase component: benC.
* cis-1,2-Dihydroxy-4-methylcyclohexa-3,5-diene-1-carboxylate => 4-Methylcatechol. cis-1,2-Dihydroxy-4-methylcyclohexa-3,5-diene-1-carboxylate + NADP+ <=> 4-Methylcatechol + CO2 + NADPH + H+ (R05293, EC 1.3.1.67). Catalysed by dihydroxycyclohexadiene carboxylate dehydrogenase: VK055_0615.

Modules complete in this genome
* Benzoate degradation, benzoate => catechol / methylbenzoate => methylcatechol (M00551)
